A KEGG organism pathway
Organism: Shigella flexneri 301 (serotype 2a) (Prokaryotes > Bacteria > Enterobacteria > Shigella)
Derived from the reference map by orthology, which does not show that the pathway is active here.

Interactions and regulation (reference wiring, genes placed by orthology):
- Orthophosphate is linked to phoR (relation type not given).
- phoR activates phoB by phosphorylation.
- phoB induces expression of phoA.
- Nitrate/Nitrite is linked to narX (relation type not given).
- narX activates narL by phosphorylation.
- narL represses expression of frdA, frdB, frdC and frdD.
- narL induces expression of narG, narH/SF1762 [narH], narJ, narI, fdnG, fdnH and fdnI.
- Magnesium cation is linked to phoQ (relation type not given).
- phoQ activates phoP by phosphorylation.
- phoP induces expression of phoN2_apy/phoN1.
- Polymyxin B is linked to phoQ (relation type not given).
- Potassium cation is linked to envZ (relation type not given).
- envZ activates ompR by phosphorylation.
- ompR induces expression of ompC and ompF/SF2009 [ompF]/SF3514 [ompF].
- D-Glucose 6-phosphate is linked to uhpC (relation type not given).
- uhpC activates uhpB.
- uhpB activates uhpA by phosphorylation.
- uhpA induces expression of uhpT.
- narP induces expression of fdnG, fdnH and fdnI.
- rstB activates rstA by phosphorylation.
- cpxA activates cpxR by phosphorylation.
- cpxR induces expression of htrA and yqjB.
- yqjB activates envZ.
- creC activates creB by phosphorylation.
- D-Glucose is linked to the complex of rcsC + rcsF (relation type not given).
- The complex of rcsC + rcsF activates yojN by phosphorylation.
- yojN activates the complex of rcsA + rcsB by phosphorylation.
- sdiA activates uvrY.
- csrA induces expression of barA.
- barA activates uvrY by phosphorylation.
- Fe3+ is linked to basS (relation type not given).
- basS activates basR by phosphorylation.
- basR induces expression of SF2332 [arnB].
- Copper is linked to ybcZ (relation type not given).
- ybcZ activates ylcA by phosphorylation.
- ylcA induces expression of ylcB, ylcC and ybdE.
- baeS activates baeR by phosphorylation.
- baeR induces expression of yegB and acrD.
- baeR represses expression of SF2139 [mdtA] and yegO.
- evgS activates evgA by phosphorylation.
- evgA represses expression of emrK and emrY.
- evgA induces expression of SF1537a [safA].
- SF1537a [safA] activates phoQ.
- SF0466 [fimZ] induces expression of ampC.
- Trimethylamine N-oxide is linked to SF0995 [torS] (relation type not given).
- SF0995 [torS] activates torR by phosphorylation.
- torR induces expression of torC.
- L-Noradrenaline/L-Adrenaline activates ygiY.
- ygiY activates ygiX by phosphorylation.
- ygiX induces expression of fliC, motA and flhC.
- Ubiquinone/Menaquinone/2-Demethylmenaquinone inhibits arcB.
- arcB activates arcA by phosphorylation.
- glnD activates glnB.
- glnB activates glnL.
- glnL activates glnG by phosphorylation.
- glnG induces expression of glnA.
- Zinc cation/Lead is linked to hydH (relation type not given).
- hydH activates hydG by phosphorylation.
- hydG induces expression of yjaI.
- Nitrogen is linked to glnL (relation type not given).
- L-Noradrenaline/L-Adrenaline is linked to ygiY (relation type not given).
- ygiY indirectly activates yfhK.
- yfhK activates the complex of yfhA + rpoN by phosphorylation.
- The complex of cheA + tsr group (tsr, tar, trg, tap) + cheW activates cheY and cheB by phosphorylation.
- cheB inhibits tsr group by demethylation.
- cheR activates tsr group by methylation.
- Fumarate is linked to yjdH (relation type not given).
- yjdH activates yjdG by phosphorylation.
- yjdG induces expression of dcuB.
- Pyruvate activates yehU.
- yehU activates yehT by phosphorylation.
- yehT induces expression of yjiY.
- SF2447 [pyrR] induces expression of yhjX.

Genes:
- phoR (SF0337): phosphate regulon sensor protein [K07636; EC 2.7.13.3]
- phoB (SF0336): transcriptional regulator PhoB [K07657]
- phoA (SF0230): alkaline phosphatase [K01077; EC 3.1.3.1]
- pstS (SF3727): phosphate ABC transporter substrate-binding protein [K02040]
- phoQ (SF1148): sensor protein PhoQ [K07637; EC 2.7.13.3]
- phoP (SF1149): DNA-binding transcriptional regulator PhoP [K07660]
- phoN2_apy (CP0004): PhoN2 (Apy), periplasmic phosphatase, apyrase, ATP diphosphohydrolase [K09474; EC 3.1.3.2]
- phoN1 (CP0190): PhoN1, periplasmic non specific acid ohosphatase [K09474; EC 3.1.3.2]
- envZ (SF3423): osmolarity sensor protein [K07638; EC 2.7.13.3]
- ompR (SF3424): osmolarity response regulator [K07659]
- ompC (SF2299): porin [K09475]
- ompF (SF0926): outer membrane protein F [K09476]
- SF2009: outer membrane pore protein [K09476]
- SF3514: outer membrane pore protein [K09476]
- cpxA (SF3990): two-component sensor protein [K07640; EC 2.7.13.3]
- cpxR (SF3991): DNA-binding transcriptional regulator CpxR [K07662]
- yqjB (SF3139): EnvZ/OmpR regulon moderator [K25864]
- rstB (SF1632): sensor protein RstB [K07639; EC 2.7.13.3]
- rstA (SF1629): DNA-binding transcriptional regulator RstA [K07661]
- htrA (SF0153): serine endoprotease [K04771; EC 3.4.21.107]
- creC (SF4431): sensory histidine kinase CreC [K07641; EC 2.7.13.3]
- creB (SF4430): DNA-binding response regulator CreB [K07663]
- baeS (SF2143): signal transduction histidine-protein kinase BaeS [K07642; EC 2.7.13.3]
- baeR (SF2144): DNA-binding transcriptional regulator BaeR [K07664]
- SF2139: acriflavin resistance protein AcrA-like protein [K07799]
- yegO (SF2141): multidrug efflux system subunit MdtC [K07789]
- yegB (SF2142): transporter [K18326]
- acrD (SF2512): aminoglycoside/multidrug efflux system [K18324]
- basS (SF4111): sensor protein BasS/PmrB [K07643; EC 2.7.13.3]
- basR (SF4110): DNA-binding transcriptional regulator BasR [K07771]
- SF2332: hypothetical protein [K07806; EC 2.6.1.87]
- ybcZ (SF0471): sensor kinase CusS [K07644; EC 2.7.13.3]
- ylcA (SF0472): DNA-binding transcriptional activator CusR [K07665]
- ylcB (SF0473): copper/silver efflux system outer membrane protein CusC [K07796]
- ylcC (SF0474): periplasmic copper-binding protein [K07810]
- ybdE (SF0481): cation efflux system protein CusA [K07787]
- ygiY (SF3067): sensor protein QseC [K07645; EC 2.7.13.3]
- ygiX (SF3066): DNA-binding transcriptional regulator QseB [K07666]
- flhC (SF1940): transcriptional activator FlhC [K02402]
- fliC (SF1966): flagellin [K02406]
- motA (SF1939): flagellar motor protein MotA [K02556]
- kdpA (SF0598): potassium-transporting ATPase subunit A [K01546]
- SF0995: histidine protein kinase/phosphatase [K07647; EC 2.7.13.3]
- torR (SF0998): DNA-binding transcriptional regulator TorR [K07772]
- torC (SF0997): trimethylamine N-oxide reductase cytochrome c-type subunit [K03532]
- arcB (SF3250): aerobic respiration control sensor protein ArcB [K07648; EC 2.7.13.3]
- arcA (SF4433): two-component response regulator [K07773]
- fepA (SF0496): outer membrane receptor FepA [K19611]
- citC (SF0535): [citrate (pro-3S)-lyase] ligase [K01910; EC 6.2.1.22]
- citD (SF0534): citrate lyase subunit gamma [K01646]
- citE (SF0533): citrate lyase subunit beta [K01644; EC 4.1.3.34]
- citF (SF0532): citrate lyase subunit alpha [K01643; EC 2.8.3.10]
- SF0531a: 2-(5''-triphosphoribosyl)-3'-dephosphocoenzyme-A synthase [K05966; EC 2.4.2.52]
- yjdH (SF4098): sensory histidine kinase DcuS [K07701; EC 2.7.13.3]
- yjdG (SF4099): DNA-binding transcriptional activator DcuR [K07703]
- dcuB (SF4100): anaerobic C4-dicarboxylate transporter [K07792]
- sfcA (SF1746): malate dehydrogenase [K00027; EC 1.1.1.38]
- yehU (SF2198): 2-component sensor protein [K27882; EC 2.7.13.3]
- yehT (SF2197): two-component response-regulatory protein YehT [K27883]
- yjiY (SF4372): carbon starvation protein [K23676]
- SF2447: 2-component transcriptional regulator [K27885]
- yhjX (SF3581): resistance protein [K08177]
- narX (SF1225): nitrate/nitrite sensor protein NarX [K07673; EC 2.7.13.3]
- narL (SF1224): transcriptional regulator NarL [K07684]
- narP (SF2277): transcriptional regulator NarP [K07685]
- narG (SF1227): nitrate reductase 1 subunit alpha [K00370; EC 1.7.5.1, 1.7.99.-]
- narH (SF1228): nitrate reductase 1 subunit beta [K00371; EC 1.7.5.1, 1.7.99.-]
- SF1762: nitrate reductase 1 subunit beta [K00371; EC 1.7.5.1, 1.7.99.-]
- narI (SF1230): nitrate reductase 1 cytochrome b(NR) subunit gamma [K00374; EC 1.7.5.1, 1.7.99.-]
- narJ (SF1229): nitrate reductase 1 subunit delta [K00373]
- fdnG (SF1751): formate dehydrogenase-N subunit alpha [K08348; EC 1.17.5.3]
- fdnH (SF1750): formate dehydrogenase-N iron-sulfur subunit beta [K08349]
- fdnI (SF1749): formate dehydrogenase-N subunit gamma [K08350]
- frdA (SF4312): fumarate reductase flavoprotein subunit [K00244; EC 1.3.5.1]
- frdB (SF4311): fumarate reductase iron-sulfur subunit [K00245; EC 1.3.5.1]
- frdC (SF4310): fumarate reductase subunit C [K00246]
- frdD (SF4309): fumarate reductase subunit D [K00247]
- uhpC (SF3794): regulatory protein UhpC [K07783]
- uhpB (SF3793): sensory histidine kinase UhpB [K07675; EC 2.7.13.3]
- uhpA (SF3792): DNA-binding transcriptional activator UhpA [K07686]
- uhpT (SF3795): sugar phosphate antiporter [K07784]
- rcsF (SF0187): outer membrane lipoprotein [K06080]
- rcsC (SF2302): hybrid sensory kinase in two-component regulatory system with RcsB and YojN [K07677; EC 2.7.13.3]
- yojN (SF2300): phosphotransfer intermediate protein in two-component regulatory system with RcsBC [K07676; EC 2.7.13.3]
- rcsA (SF1996): colanic acid capsular biosynthesis activation protein A [K07781]
- rcsB (SF2301): transcriptional regulator RcsB [K07687]
- barA (SF2799): hybrid sensory histidine kinase BarA [K07678; EC 2.7.13.3]
- uvrY (SF1957): response regulator [K07689]
- sdiA (SF1959): ftsQAZ gene cluster transcriptional regulator [K07782]
- csrA (SF2719): carbon storage regulator [K03563]
- evgS (SF2437): hybrid sensory histidine kinase in two-component regulatory system with EvgA [K07679; EC 2.7.13.3]
- evgA (SF2436): DNA-binding transcriptional activator EvgA [K07690]
- emrK (SF2435): multidrug resistance protein K [K07797]
- emrY (SF2434): multidrug resistance protein Y [K07786]
- SF1537a: two-protein-system connector protein SafA [K23236]
- SF0466: hypothetical protein [K07688]
- ampC (SF4308): beta-lactamase/D-alanine carboxypeptidase [K01467; EC 3.5.2.6]
- SF3181: chaperone [K07346]
- fimC (SF4206): periplasmic chaperone [K07346]
- ycbS (SF0941): outer membrane usher protein [K07347]
- yehB (SF2171): fimbrial outer membrane usher protein [K07347]
- lpfC (SF3723): long polar fimbriae [K07347]
- SF3008: hypothetical protein [K02651]
- glnD (SF0157): PII uridylyl-transferase [K00990; EC 2.7.7.59]
- glnB (SF2600): nitrogen regulatory protein P-II 1 [K04751]
- glnL (SF3939): nitrogen regulation protein NR(II) [K07708; EC 2.7.13.3]
- glnG (SF3938): nitrogen regulation protein NR(I) [K07712]
- glnA (SF3940): glutamine synthetase [K01915; EC 6.3.1.2]
- hydH (SF4075): sensor protein ZraS [K07709; EC 2.7.13.3]
- hydG (SF4076): transcriptional regulatory protein ZraR [K07713]
- yjaI (SF4074): hypothetical protein [K07803]
- yqeF (SF2854): acyltransferase [K00626; EC 2.3.1.9]
- dctA (SF3560): C4-dicarboxylate transporter DctA [K11103]
- rpoN (SF3242): RNA polymerase factor sigma-54 [K03092]
- yfhK (SF2603): 2-component sensor protein [K07711; EC 2.7.13.3]
- yfhA (SF2601): response regulator GlrR [K07715]
- hyaA (SF0973): hydrogenase-1 small subunit [K06282; EC 1.12.99.6]
- SF3044: hydrogenase 2 small subunit [K06282; EC 1.12.99.6]
- hyaB (SF0974): hydrogenase 1 large subunit [K06281; EC 1.12.99.6]
- hybC (SF3041): hydrogenase 2 large subunit [K06281; EC 1.12.99.6]
- hyaC (SF0975): hydrogenase 1 b-type cytochrome subunit [K03620]
- cheR (SF1933): chemotaxis methyltransferase CheR [K00575; EC 2.1.1.80]
- tsr (SF4386): methyl-accepting chemotaxis protein I [K05874]
- tar (SF1935): methyl-accepting chemotaxis protein II [K05875]
- trg (SF1789): methyl-accepting chemotaxis protein III [K05876]
- tap (SF1934): methyl-accepting protein IV [K05877]
- cheW (SF1936): purine-binding chemotaxis protein [K03408]
- cheA (SF1937): chemotaxis protein CheA [K03407; EC 2.7.13.3]
- cheY (SF1931): chemotaxis regulatory protein CheY [K03413]
- cheB (SF1932): chemotaxis-specific methylesterase [K03412; EC 3.1.1.61, 3.5.1.44]
- SF2949: hypothetical protein [K11689]
- SF2952: hypothetical protein [K11690]
- SF3623: L-dehydroascorbate transporter large permease [K11690]
- gltL (SF0629): glutamate/aspartate ABC transporter ATP-binding protein [K10004; EC 7.4.2.1]
- gltK (SF0628): glutamate/aspartate transport system permease GltK [K10002]
- gltJ (SF0627): glutamate/aspartate transport system permease [K10003]
- ybeJ (SF0626): glutamate and aspartate transporter subunit [K10001]
- crp (SF3376): DNA-binding transcriptional dual regulator Crp [K10914]
- ybaS (SF0430): glutaminase [K01425; EC 3.5.1.2]
- yneH (SF1569): glutaminase [K01425; EC 3.5.1.2]
- cydA (SF0564): cytochrome d terminal oxidase subunit 1 [K00425; EC 7.1.1.7]
- appC (SF0980): cytochrome bd-II oxidase subunit 1 [K00425; EC 7.1.1.7]
- cydB (SF0563): cytochrome d ubiquinol oxidase subunit 2 [K00426; EC 7.1.1.7]
- appB (SF0981): cytochrome bd-II oxidase subunit 2 [K00426; EC 7.1.1.7]
- tolC (SF3075): outer membrane channel protein [K12340]
- yccZ (SF0985): polysaccharide export protein Wza [K01991]
- wza (SF2126): polysaccharide export protein Wza [K01991]
- yccY (SF0984): phosphatase [K25307; EC 3.1.3.48]
- wzb (SF2125): tyrosine phosphatase [K25307; EC 3.1.3.48]
- SF0983: hypothetical protein [K16692; EC 2.7.10.3]
- SF2124: hypothetical protein [K16692; EC 2.7.10.3]
- wecB (SF3860): UDP-N-acetyl glucosamine-2-epimerase [K01791; EC 5.1.3.14]
- wecC (SF3861): UDP-N-acetyl-D-mannosamine dehydrogenase [K02472; EC 1.1.1.336]
- ybhC (SF0893): acyl-CoA thioesterase [K01051; EC 3.1.1.11]
- flgM (SF1077): anti-sigma28 factor FlgM [K02398]

The pathway described above: Two-component system - Shigella flexneri 301 (serotype 2a)
KEGG pathway sfl02020
Class: Environmental Information Processing > Signal transduction

Two-component signal transduction systems enable bacteria to sense, respond, and adapt to changes in their environment or in their intracellular state. Each two-component system consists of a sensor protein-histidine kinase (HK) and a response regulator (RR). In the prototypical two-component pathway, the sensor HK phosphorylates its own conserved His residue in response to a signal(s) in the environment. Subsequently, the phosphoryl group of HK is transferred onto a specific Asp residue on the RR. The activated RR can then effect changes in cellular physiology, often by regulating gene expression. Two-component pathways thus often enable cells to sense and respond to stimuli by inducing changes in transcription.
